Gut microbiome atlas model msp_0027: Arginine and proline metabolism
Organism: Parabacteroides merdae (metagenomic species pangenome msp_0027)
32 reactions.
The model file names no subsystems; reactions are grouped by the subsystem or pathway that their identifiers have in BiGG, VMH, KEGG or MetaCyc, so a group may be only a fragment of its pathway.

- H2O + L-Arginine -> Ornithine + Urea in the cytosol. L-Arginine amidinohydrolase (EC 3.5.3.1), no gene assigned.
- 2-Oxoglutarate + Ornithine <-> L-Glutamate + L-Glutamate5-semialdehyde in the cytosol. L-Ornithine:2-oxo-acid aminotransferase (EC 2.6.1.13), no gene assigned.
- ATP + L-Glutamate + H+ <-> ADP + L-Glutamyl 5-phosphate in the cytosol. ATP:L-glutamate 5-phosphotransferase (EC 2.7.2.11), no gene assigned.
- NADP + Phosphate + L-Glutamate5-semialdehyde <-> NADPH + L-Glutamyl 5-phosphate in the cytosol. L-Glutamate-5-semialdehyde:NADP+ 5-oxidoreductase (phosphorylationg) (EC 1.2.1.41), no gene assigned.
- 2-Oxoglutarate + Putrescine <-> L-Glutamate + 4-Aminobutanal in the cytosol. putrescine:2-oxoglutarate aminotransferase (EC 2.6.1.29, 2.6.1.82), no gene assigned.
- 2-Oxoglutarate + N-Acetylornithine <-> L-Glutamate + 2-Acetamido-5-oxopentanoate in the cytosol. N2-Acetyl-L-ornithine:2-oxoglutarate aminotransferase (EC 2.6.1.11), no gene assigned.
- NADP + Phosphate + 2-Acetamido-5-oxopentanoate <-> NADPH + n-acetylglutamyl-phosphate in the cytosol. N-Acetyl-L-glutamate-5-semialdehyde:NADP+ 5-oxidoreductase (EC 1.2.1.38), no gene assigned.
- ATP + H+ + N-Acetyl-L-glutamate <-> ADP + n-acetylglutamyl-phosphate in the cytosol. ATP:N-acetyl-L-glutamate 5-phosphotransferase (EC 2.7.2.8), no gene assigned.
- H2O + NADP + 4-Aminobutanal -> NADPH + 2 H+ + GABA in the cytosol. 4-Aminobutyraldehyde:NAD+ oxidoreductase (EC 1.2.1.3), no gene assigned.
- ATP + L-Histidine + GABA -> PPi + AMP + Homocarnosine in the cytosol. L-Histidine:4-aminobutanoate ligase (AMP-forming) (EC 6.3.2.11), no gene assigned.
- H2O + Homocarnosine <-> L-Histidine + GABA in the cytosol. alpha-Aminobutyryl histidine hydrolase (EC 3.4.13.3), no gene assigned.
- H2O + NAD + 4-Aminobutanal -> NADH + 2 H+ + GABA in the cytosol. 4-aminobutanal:NAD+ 1-oxidoreductase (EC 1.2.1.19, 1.2.1.3), no gene assigned.
- H2O + NAD + L-Glutamate5-semialdehyde -> NADH + L-Glutamate + 2 H+ in the cytosol. L-Glutamate 5-semialdehyde:NAD+ oxidoreductase (EC 1.5.1.12), no gene assigned.
- Ornithine -> NH3 + H+ + L-Proline in the cytosol. L-Ornithine ammonia-lyase(cyclizing) (EC 4.3.1.12), no gene assigned.
- NAD + L-Proline <-> NADH + H+ + 1-Pyrroline-5-carboxylate in the cytosol. L-Proline:NAD+ 5-oxidoreductase (EC 1.5.1.2), no gene assigned.
- NADP + L-Proline <-> NADPH + H+ + 1-Pyrroline-5-carboxylate in the cytosol. L-Proline:NADP+ 5-oxidoreductase (EC 1.5.1.2), no gene assigned.
- Ornithine + Carbamoylphosphate -> Phosphate + 2 H+ + Citrulline in the cytosol. Carbamoyl-phosphate:L-ornithine carbamoyltransferase (EC 2.1.3.3), no gene assigned.
- L-Arginine + H+ -> CO2 + Agmatine in the cytosol. L-Arginine carboxy-lyase (EC 4.1.1.19), no gene assigned.
- H2O + Agmatine -> NH3 + N-Carbamoylputrescine in the cytosol. Agmatine iminohydrolase (EC 3.5.3.12), no gene assigned.
- H2O + 2 H+ + N-Carbamoylputrescine -> CO2 + NH3 + Putrescine in the cytosol. N-Carbamoylputrescine amidohydrolase (EC 3.5.1.53), no gene assigned.
- Acetyl-CoA + Putrescine -> CoA + H+ + N-Acetylputrescine in the cytosol. Acetyl-CoA:alkane-alpha,omega-diamine N-acetyltransferase (EC 2.3.1.57), no gene assigned.
- H2O + N-Acetylornithine -> Acetate + Ornithine in the cytosol. N2-Acetyl-L-ornithine amidohydrolase (EC 3.5.1.14, 3.5.1.16), no gene assigned.
- H2O + Creatinine -> Creatine in the cytosol. Creatinine amidohydrolase (EC 3.5.2.10), no gene assigned.
- H2O + 4-Guanidinobutanamide -> NH3 + 4-Guanidinobutanoate in the cytosol. 4-Guanidinobutanamide amidohydrolase (EC 3.5.1.4), no gene assigned.
- NAD + trans-4-Hydroxy-L-proline <-> NADH + H+ + 3-Hydroxy-L-1-pyrroline-5-carboxylate in the cytosol. trans-4-Hydroxy-L-proline:NAD+ 5-oxidoreductase (EC 1.5.1.2, 1.5.1.12), no gene assigned.
- NADP + trans-4-Hydroxy-L-proline <-> NADPH + H+ + 3-Hydroxy-L-1-pyrroline-5-carboxylate in the cytosol. trans-4-Hydroxy-L-proline:NADP+ 5-oxidoreductase (EC 1.5.1.2, 1.5.1.12), no gene assigned.
- H2O + NAD + N4-Acetylaminobutanal -> NADH + 2 H+ + 4-Acetamidobutanoate in the cytosol. N4-Acetylaminobutanal:NAD+ oxidoreductase (EC 1.2.1.3), no gene assigned.
- H2O + NAD + L-4-Hydroxyglutamatesemialdehyde -> NADH + 2 H+ + 4-Hydroxy-L-glutamate in the cytosol. L-erythro-4-Hydroxyglutamate:NAD+ oxidoreductase (EC 1.5.1.12, 1.5.99.8), no gene assigned.
- NADH + H+ + 4-Hydroxy-L-glutamate -> 2 H2O + NAD + 3-Hydroxy-L-1-pyrroline-5-carboxylate in the cytosol. L-1-Pyrroline-3-hydroxy-5-carboxylate:NAD+ oxidoreductase (EC 1.5.1.12), no gene assigned.
- NADPH + H+ + 4-Hydroxy-L-glutamate -> 2 H2O + NADP + 3-Hydroxy-L-1-pyrroline-5-carboxylate in the cytosol. L-1-Pyrroline-3-hydroxy-5-carboxylate:NADP+ oxidoreductase (EC 1.5.1.12), no gene assigned.
- Carbamoylphosphate + N-Acetylornithine -> Phosphate + 2 H+ + N-Acetyl-L-citrulline in the cytosol. carbamoyl-phosphate:N2-acetyl-L-ornithine carbamoyltransferase (EC 2.1.3.9), no gene assigned.
- Carbamoylphosphate + N2-Succinyl-L-ornithine <-> Phosphate + N-Succinyl-L-citrulline in the cytosol. carbamoyl-phosphate:N2-succinyl-L-ornithine carbamoyltransferase (EC 2.1.3.11), no gene assigned.